One subsystem of AGORA2 Fusobacterium nucleatum subsp polymorphum F0401, a genome-scale metabolic model of Fusobacterium nucleatum subsp polymorphum F0401, version 2.01: 16 reactions and 18 genes.

1. L-aspartate oxidase, EC 1.4.3.16
   L-aspartate + Water + O2 → Hydrogen peroxide + Ammonium + Oxaloacetate  (cytosol)
   Genes: WP_008702665.1 or HMPREF9369_RS00080

2. L-aspartate oxidase, EC 1.4.3.16
   L-aspartate + Fumarate → proton + Iminoaspartate + Succinate  (cytosol)

3. quinolinate synthase, EC 4.1.99.-
   Dihydroxyacetone phosphate + Iminoaspartate → 2 Water + hydrogenphosphate + quinolinate(2-)  (cytosol)
   Genes: 693991.3.1886.peg

4. Nicotinate-Nucleotide Diphosphorylase (Carboxylating), EC 2.4.2.19
   2 proton + 5-Phospho-alpha-D-ribose 1-diphosphate + quinolinate(2-) → Carbon dioxide + Nicotinate D-ribonucleotide + Diphosphate  (cytosol)
   Genes: 693991.3.1884.peg

5. Nicotinate-Nucleotide Adenylyltransferase, EC 2.7.7.1, 2.7.7.18
   ATP + proton + Nicotinate D-ribonucleotide → Deamino-NAD+ + Diphosphate  (cytosol)
   Genes: 693991.3.120_4.peg

6. NAD synthase (nh3), EC 6.3.1.5, 6.3.5.1
   ATP + Deamino-NAD+ + Ammonium → AMP + proton + Nicotinamide adenine dinucleotide + Diphosphate  (cytosol)
   Genes: 693991.3.280.peg

7. NAD Synthase (Glutamine-Hydrolysing), EC 6.3.5.1
   ATP + Deamino-NAD+ + L-glutamine + Water → AMP + L-glutamate + proton + Nicotinamide adenine dinucleotide + Diphosphate  (cytosol)
   Genes: WP_016361317.1

8. Nicotinate-nucleotide dimethylbenzimidazole phosphoribosyltransferase, EC 2.4.2.21
   5,6-Dimethylbenzimidazole + Nicotinate D-ribonucleotide → N1-(5-Phospho-alpha-D-ribosyl)-5,6-dimethylbenzimidazole + proton + Nicotinate  (cytosol)
   Genes: HMPREF9369_RS06905 or WP_008700544.1

9. NAPRTase, EC 2.4.2.11
   proton + Nicotinate + 5-Phospho-alpha-D-ribose 1-diphosphate → Nicotinate D-ribonucleotide + Diphosphate  (cytosol)
   Genes: WP_008699959.1 or HMPREF9369_RS04590

10. nucleotide phosphatase, EC 2.4.2.1
   proton + Nicotinate + alpha-D-Ribose 1-phosphate ⇌ Nicotinate D-ribonucleoside + hydrogenphosphate  (cytosol)
   Genes: HMPREF9369_RS04240 or WP_008699882.1

11. L-aspartate oxidase, EC 1.4.3.16
   L-aspartate + O2 → Hydrogen peroxide + proton + Iminoaspartate  (cytosol)
   Genes: 693991.3.1885.peg

12. NAD Kinase, EC 2.7.1.23
   ATP + Nicotinamide adenine dinucleotide → ADP + proton + Nicotinamide adenine dinucleotide phosphate  (cytosol)
   Genes: HMPREF9369_RS10095

13. NAD kinase (dTTP), EC 2.7.1.23
   dTTP + Nicotinamide adenine dinucleotide → dTDP + proton + Nicotinamide adenine dinucleotide phosphate  (cytosol)
   Genes: HMPREF9369_RS10095

14. nicotinamide-nucleotide adenylyltransferase, EC 2.7.7.1, 2.7.7.18
   ATP + proton + NMN → Nicotinamide adenine dinucleotide + Diphosphate  (cytosol)
   Genes: WP_008691486.1 or HMPREF9369_RS08230

15. NMN phosphatase, EC 3.1.3.2
   ADP + proton + NMN → ATP + N-Ribosylnicotinamide  (cytosol)
   Genes: HMPREF9369_RS05620

16. Purine-Nucleoside Phosphorylase, EC 2.4.2.-, 2.4.2.1
   hydrogenphosphate + N-Ribosylnicotinamide ⇌ proton + Nicotinamide + alpha-D-Ribose 1-phosphate  (cytosol)
   Genes: HMPREF9369_RS04240 or WP_008699882.1

Genes: WP_008702665.1, HMPREF9369_RS00080, 693991.3.1885.peg, HMPREF9369_RS10095, 693991.3.280.peg, WP_016361317.1, WP_008699959.1, HMPREF9369_RS04590, WP_008691486.1, HMPREF9369_RS08230, HMPREF9369_RS05620, 693991.3.120_4.peg, HMPREF9369_RS06905, WP_008700544.1, 693991.3.1884.peg, HMPREF9369_RS04240, WP_008699882.1, 693991.3.1886.peg

Subsystem: NAD metabolism